Alternate Carbon Metabolism in an organism or community that the file does not name
Subsystem of E. coli iJR904 (bioasp/meneco-pp), a genome-scale metabolic model of an organism or community that the file does not name. It holds 152 reactions.
The model file names no subsystems; reactions are grouped by the subsystem or pathway that their identifiers have in BiGG, VMH, KEGG or MetaCyc, so a group may be only a fragment of its pathway.

1. 3-hydroxycinnamate hydroxylase, EC 1.14.13.127
   3-hydroxycinnamic acid + H+ + Nicotinamide adenine dinucleotide - reduced + O2 → 2,3-dihydroxicinnamic acid + H2O + Nicotinamide adenine dinucleotide  (cytosol)

2. Arabinose-5-phosphate isomerase, EC 5.3.1.13
   ru5p-D ⇌ D-Arabinose 5-phosphate  (cytosol)

3. Alpha-amylase
   1,4-alpha-D-glucan → Maltohexaose  (cytosol)

4. Amylomaltase (maltohexaose), EC 2.4.1.25
   Maltose C12H22O11 + Maltohexaose → glc-D + Maltoheptaose  (cytosol)

5. D-glucose O-acetyltransferase, EC 2.3.1.79
   Acetyl-CoA + glc-D ⇌ acglc-D + Coenzyme A  (cytosol)

6. Xylose isomerase, EC 5.3.1.5
   glc-D ⇌ D-Fructose  (cytosol)

7. Hexokinase (D-fructose:ATP), EC 2.7.1.1, 2.7.1.4
   ATP C10H12N5O13P3 + D-Fructose → ADP C10H12N5O10P2 + H+ + D-Fructose 6-phosphate  (cytosol)

8. Allulose 6-phosphate epimerase, EC 5.1.3, 5.1.3.-
   Allulose 6-phosphate ⇌ D-Fructose 6-phosphate  (cytosol)

9. Mannitol-1-phosphate 5-dehydrogenase, EC 1.1.1.17
   D-Mannitol 1-phosphate + Nicotinamide adenine dinucleotide ⇌ H+ + D-Fructose 6-phosphate + Nicotinamide adenine dinucleotide - reduced  (cytosol)

10. Mannose-6-phosphate isomerase, EC 5.3.1.8
   D-Mannose 6-phosphate ⇌ D-Fructose 6-phosphate  (cytosol)

11. Sorbitol-6-phosphate dehydrogenase, EC 1.1.1.140
   Nicotinamide adenine dinucleotide + D-Sorbitol 6-phosphate ⇌ H+ + D-Fructose 6-phosphate + Nicotinamide adenine dinucleotide - reduced  (cytosol)

12. Maltodextrin glucosidase (maltoheptaose), EC 3.2.1.20
   H2O + Maltoheptaose → Maltohexaose + glc-D  (cytosol)

13. Maltodextrin glucosidase (maltohexaose), EC 3.2.1.20
   H2O + Maltohexaose → glc-D + Maltopentaose  (cytosol)

14. Amylomaltase (maltopentaose), EC 2.4.1.25
   Maltose C12H22O11 + Maltopentaose → Maltohexaose + glc-D  (cytosol)

15. Maltodextrin phosphorylase (maltohexaose), EC 2.4.1.1
   Maltohexaose + Phosphate ⇌ D-Glucose 1-phosphate + Maltopentaose  (cytosol)

16. Maltodextrin phosphorylase (maltoheptaose), EC 2.4.1.1
   Maltoheptaose + Phosphate ⇌ Maltohexaose + D-Glucose 1-phosphate  (cytosol)

17. Phosphoglucomutase, EC 5.4.2.2, 5.4.2.5, 5.4.2.8
   D-Glucose 1-phosphate ⇌ D-Glucose 6-phosphate  (cytosol)

18. Alpha,alpha-trehalose-phosphate synthase (UDP-forming), EC 2.4.1.15
   D-Glucose 6-phosphate + UDPglucose → Alpha,alpha'-Trehalose 6-phosphate + H+ + UDP C9H11N2O12P2  (cytosol)

19. Trehalose-6-phosphate hydrolase, EC 3.2.1.122, 3.2.1.93
   H2O + Alpha,alpha'-Trehalose 6-phosphate → D-Glucose 6-phosphate + glc-D  (cytosol)

20. Trehalose-phosphatase, EC 3.1.3.12
   H2O + Alpha,alpha'-Trehalose 6-phosphate → Phosphate + Trehalose  (cytosol)

21. Alpha,alpha-trehalase, EC 3.2.1.28
   H2O + Trehalose → 2 glc-D  (cytosol)

22. Maltodextrin glucosidase (maltopentaose), EC 3.2.1.20, 3.2.1.74
   H2O + Maltopentaose → Maltotetraose + glc-D  (cytosol)

23. Amylomaltase (maltotetraose), EC 2.4.1.25
   Maltose C12H22O11 + Maltotetraose → glc-D + Maltopentaose  (cytosol)

24. Maltodextrin glucosidase (maltotetraose)
   H2O + Maltotetraose → Maltotriose C18H32O16 + glc-D  (cytosol)

25. Amylomaltase (maltotriose), EC 2.4.1.25
   Maltose C12H22O11 + Maltotriose C18H32O16 → Maltotetraose + glc-D  (cytosol)

26. Maltodextrin glucosidase (maltotriose), EC 3.2.1.20
   H2O + Maltotriose C18H32O16 → glc-D + Maltose C12H22O11  (cytosol)

27. Maltose O-acetyltransferase, EC 2.3.1.79
   Acetyl-CoA + Maltose C12H22O11 ⇌ Acetyl-maltose + Coenzyme A  (cytosol)

28. N-acetyl-D-glucosamine 1-phosphatase (periplasm), EC 3.1.3.10
   N-Acetyl-D-glucosamine 1-phosphate + H2O → Phosphate + N-Acetyl-D-glucosamine  (periplasm)

29. N-acetylmuramate 6-phosphate hydrolase, EC 4.2.1.126
   N-acetylmuramate 6-phosphate + H2O → lac-D + N-Acetyl-D-glucosamine 6-phosphate  (cytosol)

30. N-acetylglucosamine-6-phosphate deacetylase, EC 3.5.1.25
   N-Acetyl-D-glucosamine 6-phosphate + H2O → Acetate + D-Glucosamine 6-phosphate  (cytosol)

31. Glucosamine-6-phosphate deaminase, EC 3.5.99.6
   D-Glucosamine 6-phosphate + H2O → Ammonium + D-Fructose 6-phosphate  (cytosol)

32. N-acetylmannosamine 6-phosphate epimerase, EC 5.1.3.9
   N-Acetyl-D-mannosamine 6-phosphate ⇌ N-Acetyl-D-glucosamine 6-phosphate  (cytosol)

33. N-Acetylneuraminate lyase, EC 4.1.3.3
   N-Acetylneuraminate → Pyruvate + N-Acetyl-D-mannosamine  (cytosol)

34. N-acetyl-D-mannosamine kinase, EC 2.7.1.60
   N-Acetyl-D-mannosamine + ATP C10H12N5O13P3 → ADP C10H12N5O10P2 + H+ + N-Acetyl-D-mannosamine 6-phosphate  (cytosol)

35. Methylisocitrate lyase, EC 4.1.3.30
   Methylisocitrate ⇌ Pyruvate + Succinate  (cytosol)

36. Propanoyl-CoA: succinate CoA-transferase, EC 2.8.3.1
   Propanoyl-CoA + Succinate → Succinyl-CoA + Propionate (n-C3:0)  (cytosol)

37. Acetate-CoA ligase (ADP-forming), EC 6.2.1.13
   ATP C10H12N5O13P3 + Coenzyme A + Propionate (n-C3:0) → ADP C10H12N5O10P2 + Propanoyl-CoA + Phosphate  (cytosol)

38. 2-methylcitrate synthase, EC 2.3.3.5
   H2O + Oxaloacetate + Propanoyl-CoA → H+ + 2-Methylcitrate + Coenzyme A  (cytosol)

39. 2-methylcitrate dehydratase, EC 4.2.1.79
   2-Methylcitrate → H2O + Cis-2-Methylaconitate  (cytosol)

40. 2-methylisocitrate dehydratase, EC 4.2.1.99
   Cis-2-Methylaconitate + H2O ⇌ Methylisocitrate  (cytosol)

41. Phosphate acetyltransferase, EC 2.3.1.222, 2.3.1.8
   Phosphate + Propanoyl-CoA → Propanoyl phosphate + Coenzyme A  (cytosol)

42. Methylmalonyl-CoA mutase
   Succinyl-CoA → (S)-Methylmalonyl-CoA  (cytosol)

43. Methylmalonyl-CoA decarboxylase, EC 4.1.1.41, 4.1.1.9
   H+ + (S)-Methylmalonyl-CoA → CO2 + Propanoyl-CoA  (cytosol)

44. Adenosine hydrolase, EC 3.2.2.1, 3.2.2.7, 3.2.2.8
   Adenosine + H2O → rib-D + Adenine  (cytosol)

45. Alcohol dehydrogenase (glycerol), EC 1.1.1.21, 1.1.1.72
   D-Glyceraldehyde + H+ + Nicotinamide adenine dinucleotide - reduced ⇌ Nicotinamide adenine dinucleotide + Glycerol  (cytosol)

46. Glycerol kinase, EC 2.7.1.30
   ATP C10H12N5O13P3 + Glycerol → ADP C10H12N5O10P2 + H+ + Glycerol 3-phosphate  (cytosol)

47. Glycerol-3-phosphate dehydrogenase (NADP), EC 1.1.1.94
   Glycerol 3-phosphate + Nicotinamide adenine dinucleotide phosphate ⇌ H+ + Nicotinamide adenine dinucleotide phosphate - reduced + Dihydroxyacetone phosphate  (cytosol)

48. L-fuculose 1-phosphate aldolase, EC 4.1.2.17
   L-Fuculose 1-phosphate ⇌ lald-L + Dihydroxyacetone phosphate  (cytosol)

49. Rhamnulose-1-phosphate aldolase, EC 4.1.2.19
   L-Rhamnulose 1-phosphate ⇌ lald-L + Dihydroxyacetone phosphate  (cytosol)

50. Lactaldehyde dehydrogenase, EC 1.2.1.22
   H2O + lald-L + Nicotinamide adenine dinucleotide → 2 H+ + lac-L + Nicotinamide adenine dinucleotide - reduced  (cytosol)

51. Lacaldehyde reductase (S-propane-1,2-diol forming), EC 1.1.1.77
   H+ + lald-L + Nicotinamide adenine dinucleotide - reduced ⇌ (S)-Propane-1,2-diol + Nicotinamide adenine dinucleotide  (cytosol)

52. Glycerol-3-phosphatase, EC 3.1.3.2, 3.1.3.21
   Glycerol 3-phosphate + H2O → Phosphate + Glycerol  (cytosol)

53. Aldehyde dehydrogenase (phenylacetaldehyde, NAD), EC 1.2.1.39, 1.2.1.5
   H2O + Nicotinamide adenine dinucleotide + Phenylacetaldehyde ⇌ 2 H+ + Phenylacetic acid + Nicotinamide adenine dinucleotide - reduced  (cytosol)

54. Phenylacetate-CoA ligase, EC 6.2.1.30
   ATP C10H12N5O13P3 + Coenzyme A + Phenylacetic acid → Diphosphate + AMP C10H12N5O7P + Phenylacetyl-CoA  (cytosol)

55. Ring 1,2-phenylacetyl-CoA epoxidase (NADPH)
   H+ + Nicotinamide adenine dinucleotide phosphate - reduced + O2 + Phenylacetyl-CoA → Nicotinamide adenine dinucleotide phosphate + H2O + Ring 1,2-epoxyphenylacetyl-CoA  (cytosol)

56. Ring 1,2-epoxyphenylacetyl-CoA isomerase (oxepin-CoA forming)
   Ring 1,2-epoxyphenylacetyl-CoA ⇌ 2-oxepin-2(3H)-ylideneacetyl-CoA  (cytosol)

57. Oxepin-CoA hydrolase/ 3-oxo-5,6-dehydrosuberyl-CoA semialdehyde dehydrogenase (NADP+)
   2-oxepin-2(3H)-ylideneacetyl-CoA + 2 H2O + Nicotinamide adenine dinucleotide phosphate → 2 H+ + Nicotinamide adenine dinucleotide phosphate - reduced + 3-oxo-5,6-dehydrosuberyl-CoA  (cytosol)

58. 3-oxo-5,6-dehydrosuberyl-CoA thiolase, EC 2.3.1.223
   3-oxo-5,6-dehydrosuberyl-CoA + Coenzyme A → 2,3-dehydroadipyl-CoA + Acetyl-CoA  (cytosol)

59. 2,3-dehydroadipyl-CoA hydratase, EC 4.2.1.17
   2,3-dehydroadipyl-CoA + H2O ⇌ (3S)-3-Hydroxyadipyl-CoA  (cytosol)

60. 3-hydroxyadipyl-CoA dehydrogenase (NAD+), EC 1.1.1.157, 1.1.1.35
   (3S)-3-Hydroxyadipyl-CoA + Nicotinamide adenine dinucleotide ⇌ H+ + 3-Oxoadipyl-CoA + Nicotinamide adenine dinucleotide - reduced  (cytosol)

61. Acetyl-CoA:acetoacetyl-CoA transferase, EC 2.8.3.8, 2.8.3.9
   Acetoacetate + Acetyl-CoA → Acetate + Acetoacetyl-CoA  (cytosol)

62. Acetyl-CoA:butyrate-CoA transferase, EC 2.8.3.8
   Acetyl-CoA + Butyrate (n-C4:0) → Acetate + Butanoyl-CoA  (cytosol)

63. Acetyl-CoA:hexanoate-CoA transferase, EC 2.8.3.8
   Acetyl-CoA + Hexanoate (n-C6:0) → Acetate + Hexanoyl-CoA (n-C6:0CoA)  (cytosol)

64. Aldehyde dehydrogenase (propanal, NADP)
   H2O + Nicotinamide adenine dinucleotide phosphate + Propanal → 2 H+ + Nicotinamide adenine dinucleotide phosphate - reduced + Propionate (n-C3:0)  (cytosol)

65. Aldehyde dehydrogenase (butanal, NAD)
   Butanal C4H8O + H2O + Nicotinamide adenine dinucleotide → Butyrate (n-C4:0) + 2 H+ + Nicotinamide adenine dinucleotide - reduced  (cytosol)

66. Allose kinase, EC 2.7.1.55
   all-D + ATP C10H12N5O13P3 → ADP C10H12N5O10P2 + H+ + D-Allose 6-phosphate  (cytosol)

67. Allose 6-phosphate isomerase, EC 5.3.1.6
   D-Allose 6-phosphate ⇌ Allulose 6-phosphate  (cytosol)

68. Allantoate amidohydrolase, EC 3.5.3.9
   Allantoate + 2 H+ + 2 H2O → (-)-Ureidoglycolate + CO2 + 2 Ammonium  (cytosol)

69. Ureidoglycolate dehydrogenase, EC 1.1.1.154, 1.1.1.350
   Nicotinamide adenine dinucleotide + (-)-Ureidoglycolate → H+ + Oxalureate + Nicotinamide adenine dinucleotide - reduced  (cytosol)

70. Altronate hydrolase, EC 4.2.1.7
   D-Altronate → 2-Dehydro-3-deoxy-D-gluconate + H2O  (cytosol)

71. 2-dehydro-3-deoxygluconokinase, EC 2.7.1.178, 2.7.1.45
   2-Dehydro-3-deoxy-D-gluconate + ATP C10H12N5O13P3 → ADP C10H12N5O10P2 + 2-Dehydro-3-deoxy-D-gluconate 6-phosphate + H+  (cytosol)

72. Cinnamate dioxygenase, EC 1.14.12.19
   Trans-Cinnamate + H+ + Nicotinamide adenine dinucleotide - reduced + O2 → Nicotinamide adenine dinucleotide + Cis-3-(3-carboxyethenyl)-3,5-cyclohexadiene-1,2-diol  (cytosol)

73. 2,3-dihydroxycinnamate dehydrogenase, EC 1.3.1.87
   Cis-3-(3-carboxyethenyl)-3,5-cyclohexadiene-1,2-diol + Nicotinamide adenine dinucleotide → H+ + 2,3-dihydroxicinnamic acid + Nicotinamide adenine dinucleotide - reduced  (cytosol)

74. Diacetylchitobiose-6-phosphate hydrolase
   Diacetylchitobiose-6-phosphate + H2O → N-Acetyl-D-glucosamine + N-Acetyl-D-glucosamine 6-phosphate  (cytosol)

75. Dihydroxyacetone phosphotransferase, EC 2.7.1.121
   Dihydroxyacetone + Phosphoenolpyruvate → Pyruvate + Dihydroxyacetone phosphate  (cytosol)

76. Dihydropteridine reductase, EC 1.5.1.34
   6,7-Dihydropteridine + 3 H+ + Nicotinamide adenine dinucleotide phosphate - reduced ⇌ 5,6,7,8-tetrahydropteridine + Nicotinamide adenine dinucleotide phosphate  (cytosol)

77. 2,5-diketo-D-gluconate reductase
   2,5-diketo-D-gluconate + H+ + Nicotinamide adenine dinucleotide phosphate - reduced → Nicotinamide adenine dinucleotide phosphate + 2-Dehydro-L-gulonate  (cytosol)

78. 2-Dehydro-L-gulonate reductase to gluconate (NADH)
   2-Dehydro-L-gulonate + H+ + Nicotinamide adenine dinucleotide - reduced → D-Gluconate + Nicotinamide adenine dinucleotide  (cytosol)

79. 5-dehydro-D-gluconate reductase, EC 1.1.1, 1.1.1.69
   5-Dehydro-D-gluconate + H+ + Nicotinamide adenine dinucleotide phosphate - reduced ⇌ Nicotinamide adenine dinucleotide phosphate + D-Gluconate  (cytosol)

80. Gluconokinase, EC 2.7.1.12
   ATP C10H12N5O13P3 + D-Gluconate → ADP C10H12N5O10P2 + H+ + 6-Phospho-D-gluconate  (cytosol)

81. 2,5-diketo-D-gluconate reductase (NADH)
   2,5-diketo-D-gluconate + H+ + Nicotinamide adenine dinucleotide - reduced → 5-Dehydro-D-gluconate + Nicotinamide adenine dinucleotide  (cytosol)

82. L-idonate 5-dehydrogenase, EC 1.1.1.264, 1.1.1.366
   5-Dehydro-D-gluconate + H+ + Nicotinamide adenine dinucleotide - reduced ⇌ idon-L + Nicotinamide adenine dinucleotide  (cytosol)

83. L-indonate 5-dehydrogenase (NADP), EC 1.1.1.264
   5-Dehydro-D-gluconate + H+ + Nicotinamide adenine dinucleotide phosphate - reduced → Nicotinamide adenine dinucleotide phosphate + idon-L  (cytosol)

84. 2,5-diketo-D-gluconate reductase (NADPH), EC 1.1.1, 1.1.1.215
   2,5-diketo-D-gluconate + H+ + Nicotinamide adenine dinucleotide phosphate - reduced → 5-Dehydro-D-gluconate + Nicotinamide adenine dinucleotide phosphate  (cytosol)

85. 2,3 dioxo-L-gulonate reductase, EC 1.1.1.130
   2,3-Dioxo-L-gulonate + H+ + Nicotinamide adenine dinucleotide - reduced → 3-Dehydro-L-gulonate + Nicotinamide adenine dinucleotide  (cytosol)

86. D(-)-tartrate dehydratase, EC 4.2.1.81
   tartr-D → H2O + Oxaloacetate  (cytosol)

87. L-fucose isomerase, EC 5.3.1.3
   fuc-L ⇌ fcl-L  (cytosol)

88. L-fuculokinase, EC 2.7.1.51
   ATP C10H12N5O13P3 + fcl-L → ADP C10H12N5O10P2 + H+ + L-Fuculose 1-phosphate  (cytosol)

89. Beta-fructofuranosidase, EC 3.2.1.26
   H2O + Sucrose 6-phosphate → D-Glucose 6-phosphate + D-Fructose  (cytosol)

90. Fructose-1-phosphate kinase, EC 2.7.1.56
   ATP C10H12N5O13P3 + D-Fructose 1-phosphate → ADP C10H12N5O10P2 + H+ + D-Fructose 1,6-bisphosphate  (cytosol)

91. Fructoselysine Kinase
   ATP C10H12N5O13P3 + Fructoselysine → ADP C10H12N5O10P2 + H+ + Fructoselysine Phosphate  (cytosol)

92. Glycerol 2-phosphate phosphatase (periplasmic), EC 3.1.3.19
   Glycerol 2-phosphate + H2O → Phosphate + Glycerol  (periplasm)

93. Galactarate dehydratase, EC 4.2.1.42
   galct-D → H2O + 5-Dehydro-4-deoxy-D-glucarate  (cytosol)

94. 5-dehydro-4-deoxyglucarate aldolase, EC 4.1.2.20
   5-Dehydro-4-deoxy-D-glucarate → Pyruvate + 2-Hydroxy-3-oxopropanoate  (cytosol)

95. Hydroxypyruvate isomerase, EC 5.3.1.22
   Hydroxypyruvate ⇌ 2-Hydroxy-3-oxopropanoate  (cytosol)

96. L-galactonate oxidoreductase, EC 1.1.1.
   galctn-L + Nicotinamide adenine dinucleotide → H+ + D-Tagaturonate + Nicotinamide adenine dinucleotide - reduced  (cytosol)

97. Glucuronate isomerase (D-galacturonate), EC 5.3.1.12
   D-Galacturonate ⇌ D-Tagaturonate  (cytosol)

98. Tagaturonate reductase, EC 1.1.1.58
   D-Altronate + Nicotinamide adenine dinucleotide ⇌ H+ + D-Tagaturonate + Nicotinamide adenine dinucleotide - reduced  (cytosol)

99. Galactonate dehydratase, EC 4.2.1.140, 4.2.1.6
   galctn-D → 2-Dehydro-3-deoxy-D-galactonate + H2O  (cytosol)

100. Aldose-1-epimerase, EC 5.1.3.3
   gal-bD → D-Galactose  (periplasm)

101. A-galactosidase (melibiose), EC 3.2.1.22
   H2O + Melibiose C12H22O11 → D-Galactose + glc-D  (cytosol)

102. Galactokinase, EC 2.7.1.6
   ATP C10H12N5O13P3 + D-Galactose ⇌ ADP C10H12N5O10P2 + H+ + Alpha-D-Galactose 1-phosphate  (cytosol)

103. Glucarate dehydratase, EC 4.2.1.40
   D-Glucarate → H2O + 5-Dehydro-4-deoxy-D-glucarate  (cytosol)

104. Galactitol-1-phosphate dehydrogenase, EC 1.1.1.251, 1.1.1.
   Galactitol 1-phosphate + Nicotinamide adenine dinucleotide ⇌ H+ + tag6p-D + Nicotinamide adenine dinucleotide - reduced  (cytosol)

105. Phosphofructokinase, EC 2.7.1.11, 2.7.1.144, 2.7.1.56
   ATP C10H12N5O13P3 + tag6p-D → tagdp-D + ADP C10H12N5O10P2 + H+  (cytosol)

106. Glucuronate isomerase (D-glucuronate), EC 5.3.1.12
   D-Glucuronate ⇌ D-Fructuronate  (cytosol)

107. Mannonate oxidoreductase, EC 1.1.1.57
   D-Mannonate + Nicotinamide adenine dinucleotide ⇌ H+ + D-Fructuronate + Nicotinamide adenine dinucleotide - reduced  (cytosol)

108. Glucuronate 1-phosphate phosphatase (periplasm)
   D-Glucuronate 1-phosphate + H2O → D-Glucuronate + Phosphate  (periplasm)

109. 2-hydroxy-6-ketononotrienedioate hydrolase, EC 3.7.1.14
   H2O + 2-hydroxy-6-ketononatrienedioate → H+ + 2-Oxopent-4-enoate + Fumarate  (cytosol)

110. 2-oxopent-4-enoate hydratase, EC 4.2.1.80
   H2O + 2-Oxopent-4-enoate → 4-Hydroxy-2-oxopentanoate  (cytosol)

111. 4-hydroxy-2-oxopentanoate aldolase, EC 4.1.2, 4.1.2.n4, 4.1.3.39
   4-Hydroxy-2-oxopentanoate → Pyruvate + Acetaldehyde  (cytosol)

112. Aldehyde dehydrogenase (acetaldehyde, NAD), EC 1.2.1.3, 1.2.1.5
   Acetaldehyde + H2O + Nicotinamide adenine dinucleotide → Acetate + 2 H+ + Nicotinamide adenine dinucleotide - reduced  (cytosol)

113. Aldehyde dehydrogenase (acetaldehyde, NADP), EC 1.2.1.-, 1.2.1.4, 1.2.1.5
   Acetaldehyde + H2O + Nicotinamide adenine dinucleotide phosphate → Acetate + 2 H+ + Nicotinamide adenine dinucleotide phosphate - reduced  (cytosol)

114. 2,3-dihydroxypheylpropionate 1,2-dioxygenase, EC 1.13.11.16
   3-(2,3-Dihydroxyphenyl)propanoate + O2 → 2-Hydroxy-6-oxonona-2,4-diene-1,9-dioate + H+  (cytosol)

115. Hydroxypyruvate reductase (NADH), EC 1.1.1.26, 1.1.1.29, 1.1.1.81
   H+ + Hydroxypyruvate + Nicotinamide adenine dinucleotide - reduced → Nicotinamide adenine dinucleotide + (R)-Glycerate  (cytosol)

116. Hydroxypyruvate reductase (NADPH), EC 1.1.1, 1.1.1.79, 1.1.1.81
   H+ + Hydroxypyruvate + Nicotinamide adenine dinucleotide phosphate - reduced → Nicotinamide adenine dinucleotide phosphate + (R)-Glycerate  (cytosol)

117. Lyxose isomerase, EC 5.3.1.-
   lyx-L → xylu-L  (cytosol)

118. Malate decarboxylating oxidoreductase (decarboxylating), EC 1.1.1.83
   mal-D + Nicotinamide adenine dinucleotide → Pyruvate + CO2 + Nicotinamide adenine dinucleotide - reduced  (cytosol)

119. 2-O-alpha-mannosyl-6-phosphate-D-glycerate hydrolase, EC 3.2.1.170
   H2O + 2(alpha-D-Mannosyl-6-phosphate)-D-glycerate → D-Mannose 6-phosphate + (R)-Glycerate  (cytosol)

120. Mannose 6-phosphate phosphatase
   H2O + D-Mannose 6-phosphate → Phosphate + D-Mannose  (cytosol)

121. Hexokinase (D-mannose:ATP), EC 2.7.1.1, 2.7.1.7
   ATP C10H12N5O13P3 + D-Mannose → ADP C10H12N5O10P2 + H+ + D-Mannose 6-phosphate  (cytosol)

122. Phosphomannomutase, EC 5.4.2.8
   D-Mannose 1-phosphate ⇌ D-Mannose 6-phosphate  (cytosol)

123. 2-Oxobutanoate formate lyase, EC 2.3.1, 2.3.1.54
   2-Oxobutanoate + Coenzyme A → Propanoyl-CoA + Formate  (cytosol)

124. Formyl-CoA Transferase, EC 2.8.3.16
   Formyl-CoA(4-) + Oxalate ⇌ Formate + Oxalyl-CoA  (cytosol)

125. Oxalyl-CoA decarboxylase, EC 4.1.1.8
   H+ + Oxalyl-CoA → CO2 + Formyl-CoA(4-)  (cytosol)

126. Phosphoglycolate phosphatase, EC 3.1.3.18
   2-Phosphoglycolate + H2O → Phosphate + Glycolate C2H3O3  (cytosol)

127. Glycolate oxidase
   Glycolate C2H3O3 + Ubiquinone-8 → Glyoxylate + Ubiquinol-8  (cytosol)

128. Glycolate oxidase
   2-Demethylmenaquinone 8 + Glycolate C2H3O3 → 2-Demethylmenaquinol 8 + Glyoxylate  (cytosol)

129. Phosphopentomutase, EC 5.4.2, 5.4.2.2, 5.4.2.7
   Alpha-D-Ribose 1-phosphate ⇌ Alpha-D-Ribose 5-phosphate  (cytosol)

130. Phosphopentomutase 2 (deoxyribose), EC 5.4.2.7
   2-Deoxy-D-ribose 1-phosphate ⇌ 2-Deoxy-D-ribose 5-phosphate  (cytosol)

131. Phenylpropanoate Dioxygenase, EC 1.14.12.19
   H+ + Nicotinamide adenine dinucleotide - reduced + O2 + Phenylpropanoate → Cis-3-(3-carboxyethyl)-3,5-cyclohexadiene-1,2-diol + Nicotinamide adenine dinucleotide  (cytosol)

132. Ribose 1-phosphokinase
   ATP C10H12N5O13P3 + Alpha-D-Ribose 1-phosphate → ADP C10H12N5O10P2 + H+ + D-Ribose 1,5-bisphosphate  (cytosol)

133. Ribose-1,5-bisphosphokinase, EC 2.7.4.23
   ATP C10H12N5O13P3 + D-Ribose 1,5-bisphosphate → ADP C10H12N5O10P2 + 5-Phospho-alpha-D-ribose 1-diphosphate  (cytosol)

134. Ribose 5-phosphate phosphatase
   H2O + Alpha-D-Ribose 5-phosphate → Phosphate + rib-D  (periplasm)

135. L-rhamnose isomerase, EC 5.3.1.14
   L-Rhamnose ⇌ L-Rhamnulose  (cytosol)

136. Rhamnulokinase, EC 2.7.1.5
   ATP C10H12N5O13P3 + L-Rhamnulose → ADP C10H12N5O10P2 + H+ + L-Rhamnulose 1-phosphate  (cytosol)

137. L(+)-tartrate dehydratase, EC 4.2.1.32
   tartr-L → H2O + Oxaloacetate  (cytosol)

138. Taurine dioxygenase, EC 1.14.11.17
   2-Oxoglutarate + O2 + Taurine C2H7NO3S → Sulfite + CO2 + Succinate + H+ + Aminoacetaldehyde  (cytosol)

139. Alpha,alpha-trehalase (periplasm), EC 3.2.1.28
   H2O + Trehalose → 2 glc-D  (periplasm)

140. UDP-N-acetyl-D-galactosamine pyrophosphohydrolase (periplasm), EC 3.6.1.45
   H2O + UDP-N-acetyl-D-galactosamine → UMP C9H11N2O9P + N-Acetyl-D-galactosamine 1-phosphate + 2 H+  (periplasm)

141. N-acetyl-D-galactosamine 1-phosphatase (periplasm), EC 3.1.3.10
   N-Acetyl-D-galactosamine 1-phosphate + H2O → N-Acetyl-D-galactosamine + Phosphate  (periplasm)

142. UDPgalactose pyrophosphohydrolase, EC 3.6.1.45
   H2O + UDPgalactose → UMP C9H11N2O9P + Alpha-D-Galactose 1-phosphate + 2 H+  (periplasm)

143. UDPglucose pyrophosphohydrolase, EC 3.6.1.45, 3.6.1.8, 3.6.1.9
   H2O + UDPglucose → UMP C9H11N2O9P + D-Glucose 1-phosphate + 2 H+  (periplasm)

144. Uridine hydrolase, EC 3.2.2.3
   H2O + Uridine → rib-D + Uracil  (cytosol)

145. L-xylulose 5-phosphate 3-epimerase, EC 5.-.-.-, 5.1.3.22
   xu5p-L → ru5p-L  (cytosol)

146. L-ribulose-phosphate 4-epimerase, EC 5.1.3.4
   ru5p-L ⇌ xu5p-D  (cytosol)

147. Xylose isomerase, EC 5.3.1.5
   xyl-D ⇌ xylu-D  (cytosol)

148. Xylulokinase, EC 2.7.1.17
   ATP C10H12N5O13P3 + xylu-D → ADP C10H12N5O10P2 + H+ + xu5p-D  (cytosol)

149. Gamma-glutamyl-gamma aminobutyric acid dehydrogenase, EC 1.2.1.-
   Gamma-glutamyl-gamma-butyraldehyde + H2O + Nicotinamide adenine dinucleotide phosphate ⇌ 2 H+ + Nicotinamide adenine dinucleotide phosphate - reduced + Gamma-glutamyl-gamma aminobutyric acid  (cytosol)

150. Gamma-glutamyl-gamma-aminobutyric acid hydrolase, EC 3.5.1.94
   Gamma-glutamyl-gamma aminobutyric acid + H2O → glu-L + 4-Aminobutanoate  (cytosol)

151. Gamma glutamyl putrescine synthase, EC 6.3.1.11
   ATP C10H12N5O13P3 + glu-L + Putrescine → ADP C10H12N5O10P2 + H+ + Gamma-glutamyl-putrescine + Phosphate  (cytosol)

152. Gamma glutamyl putrescine oxidase
   Gamma-glutamyl-putrescine + H2O + O2 → Hydrogen peroxide + Ammonium + Gamma-glutamyl-gamma-butyraldehyde  (cytosol)